Pathway: Metabolic pathways - Lolium rigidum (rigid ryegrass) (part 5 of 11)
KEGG pathway lrd01100
Organism: Lolium rigidum (rigid ryegrass) (Eukaryotes > Plants > Monocots > Grass family)
The steps and any description are KEGG's general ones. This genome's genes are matched to them by orthology.

[Pentose phosphate pathway (Pentose phosphate cycle) (module M00004, partly present)]
Step 4: D-Ribulose 5-phosphate <=> D-Xylulose 5-phosphate. Reaction R01529 (124651417, 124652074, 124701541), as in step 4 of module M00007.
Step 5: From the product of step 3: D-Ribulose 5-phosphate <=> D-Ribose 5-phosphate. Reaction R01056 (124670484, 124674999, 124678408, 124702824, 124704451), as in step 5 of module M00007.
Step 6: D-Ribose 5-phosphate + D-Xylulose 5-phosphate <=> Sedoheptulose 7-phosphate + D-Glyceraldehyde 3-phosphate. Reaction R01641 (124677819, 124684992, 124685019, 124699583), as in step 3 of module M00007.
Step 7: Sedoheptulose 7-phosphate + D-Glyceraldehyde 3-phosphate <=> D-Erythrose 4-phosphate + D-Fructose 6-phosphate. Reaction R08575 (124664362, 124665883, 124687112), as in step 2 of module M00007.
Step 8: D-Erythrose 4-phosphate + D-Xylulose 5-phosphate <=> D-Fructose 6-phosphate + D-Glyceraldehyde 3-phosphate. Reaction R01067 (124677819, 124684992, 124685019, 124699583), as in step 1 of module M00007.
Step 9: D-Fructose 6-phosphate <=> alpha-D-Glucose 6-phosphate. Reaction R13199. No gene is listed for this step.
Step 10: alpha-D-Glucose 6-phosphate <=> beta-D-Glucose 6-phosphate (R02739, EC 5.1.3.15). Catalysed by glucose-6-phosphate 1-epimerase: 124686224, 124686268, 124686580.

[GPI-anchor biosynthesis, core oligosaccharide (module M00065, partly present)]
Step 1: 1-Phosphatidyl-D-myo-inositol <=> (GlcNAc)1 (Ino-P)1. UDP-N-acetyl-D-glucosamine + 1-Phosphatidyl-D-myo-inositol <=> UDP + G00143 (R05916, EC 2.4.1.198). Catalysed by phosphatidylinositol N-acetylglucosaminyltransferase subunit H: 124667434, 124708592, 124708855; phosphatidylinositol N-acetylglucosaminyltransferase subunit C: 124687669; phosphatidylinositol N-acetylglucosaminyltransferase subunit Q: 124697553; dolichol phosphate-mannose biosynthesis regulatory protein: 124699801.
Step 2: (GlcNAc)1 (Ino-P)1 <=> (GlcN)1 (Ino-P)1. G00143 + H2O <=> G00144 + Acetate (R05917, EC 3.5.1.89). Catalysed by N-acetylglucosaminylphosphatidylinositol deacetylase: 124675376.
Step 3: (GlcN)1 (Ino-P)1 <=> (GlcN)1 (Ino(acyl)-P)1. Reaction R05918. No gene is listed for this step.
Step 4: (GlcN)1 (Ino(acyl)-P)1 <=> (GlcN)1 (Ino(acyl)-P)1 (Man)1. Dolichyl phosphate D-mannose + G00145 <=> Dolichyl phosphate + G00146 (R05919, EC 2.4.1.-). Catalysed by GPI mannosyltransferase 1 subunit M: 124691601, 124692702; GPI mannosyltransferase 1 subunit X: 124655746, 124666368.
Step 5: (GlcN)1 (Ino(acyl)-P)1 (Man)1 <=> (GlcN)1 (Ino(acyl)-P)1 (Man)2. G00146 + Dolichyl phosphate D-mannose <=> G13128 + Dolichyl phosphate (R12350, EC 2.4.1.-). Catalysed by GPI mannosyltransferase 2: 124654989.
Step 6: (GlcN)1 (Ino(acyl)-P)1 (Man)2 <=> (GlcN)1 (Ino(acyl)-P)1 (Man)2 (EtN)1 (P)1. G13128 + Phosphatidylethanolamine <=> G00148 + 1,2-Diacyl-sn-glycerol (R12351, EC 2.7.-.-). Catalysed by GPI ethanolamine phosphate transferase 1: 124692770.
Step 7: (GlcN)1 (Ino(acyl)-P)1 (Man)2 (EtN)1 (P)1 <=> (GlcN)1 (Ino(acyl)-P)1 (Man)3 (EtN)1 (P)1. Dolichyl phosphate D-mannose + G00148 <=> Dolichyl phosphate + G00149 (R05922, EC 2.4.1.-). Catalysed by GPI mannosyltransferase 3: 124686240.
Step 8: (GlcN)1 (Ino(acyl)-P)1 (Man)3 (EtN)1 (P)1 <=> (GlcN)1 (Ino(acyl)-P)1 (Man)3 (EtN)2 (P)2. Phosphatidylethanolamine + G00149 <=> 1,2-Diacyl-sn-glycerol + G13044 (R08107, EC 2.7.-.-). Catalysed by GPI ethanolamine phosphate transferase 3 subunit O: 124656074.
Step 9: (GlcN)1 (Ino(acyl)-P)1 (Man)3 (EtN)2 (P)2 <=> (GlcN)1 (Ino(acyl)-P)1 (Man)3 (EtN)3 (P)3. Phosphatidylethanolamine + G13044 <=> 1,2-Diacyl-sn-glycerol + G13152 (R12702, EC 2.7.-.-). Catalysed by ethanolamine phosphate transferase 2 subunit G: 124690799, 124690840.

[Adenine ribonucleotide degradation, AMP => Urate (module M00958, partly present)]
Step 1: AMP <=> IMP. AMP + H2O <=> IMP + Ammonia (R00181, EC 3.5.4.6). Catalysed by AMP deaminase: 124673743, 124673874, 124706361, 124706368.
Step 2: IMP <=> Inosine. IMP + H2O <=> Inosine + Orthophosphate (R01126, EC 3.1.3.5). Catalysed by 5'/3'-nucleotidase: 124665406, 124677566.
Step 3: From the substrate of step 1: AMP <=> Adenosine. AMP + H2O <=> Adenosine + Orthophosphate (R00183, EC 3.1.3.5). Catalysed by 5'/3'-nucleotidase: 124665406, 124677566.
Step 4: Adenosine <=> Inosine. Reaction R01560. No gene is listed for this step.
Step 5: Inosine <=> Hypoxanthine. Reaction R01863. No gene is listed for this step.
Step 6: Hypoxanthine <=> Xanthine. Hypoxanthine + NAD+ + H2O <=> Xanthine + NADH + H+ (R01768, EC 1.17.1.4). Catalysed by xanthine dehydrogenase/oxidase: 124695835, 124703440. Alternatively: Hypoxanthine + Oxygen + H2O <=> Xanthine + Hydrogen peroxide (R01769, EC 1.17.3.2). Catalysed by xanthine dehydrogenase/oxidase: 124695835, 124703440.
Step 7: Xanthine <=> Urate. Xanthine + NAD+ + H2O <=> Urate + NADH + H+ (R02103, EC 1.17.1.4). Catalysed by xanthine dehydrogenase/oxidase: 124695835, 124703440. Alternatively: Xanthine + H2O + Oxygen <=> Urate + Hydrogen peroxide (R02107, EC 1.17.3.2). Catalysed by xanthine dehydrogenase/oxidase: 124695835, 124703440.

[Tocopherol/tocotorienol biosynthesis, homogentisate + phytyl/geranylgeranyl-PP => tocopherol/tocotorienol (module M00112, partly present)]
Step 1: Phytyl diphosphate + Homogentisate <=> 2-Methyl-6-phytylquinol. Phytyl diphosphate + Homogentisate <=> 2-Methyl-6-phytylquinol + Diphosphate + CO2 (R07500, EC 2.5.1.115). Catalysed by homogentisate phytyltransferase / homogentisate geranylgeranyltransferase: 124684342, 124684559, 124684573, 124701135.
Step 2: 2-Methyl-6-phytylquinol <=> 2,3-Dimethyl-5-phytylquinol. Reaction R07501. No gene is listed for this step.
Step 3: 2,3-Dimethyl-5-phytylquinol <=> gamma-Tocopherol. Reaction R07502. No gene is listed for this step.
Step 4: gamma-Tocopherol <=> alpha-Tocopherol. S-Adenosyl-L-methionine + gamma-Tocopherol <=> S-Adenosyl-L-homocysteine + alpha-Tocopherol (R07236, EC 2.1.1.95). Catalysed by tocopherol O-methyltransferase: 124692933.
Step 5: From the product of step 1: 2-Methyl-6-phytylquinol <=> delta-Tocopherol. Reaction R07503. No gene is listed for this step.
Step 6: delta-Tocopherol <=> beta-Tocopherol. delta-Tocopherol + S-Adenosyl-L-methionine <=> beta-Tocopherol + S-Adenosyl-L-homocysteine (R07504, EC 2.1.1.95). Catalysed by tocopherol O-methyltransferase: 124692933.
Step 7: From the substrate of step 1: Geranylgeranyl diphosphate + Homogentisate <=> 6-Geranylgeranyl-2-methylbenzene-1,4-diol. Geranylgeranyl diphosphate + Homogentisate <=> Diphosphate + 6-Geranylgeranyl-2-methylbenzene-1,4-diol + CO2 (R10708, EC 2.5.1.116). Catalysed by homogentisate phytyltransferase / homogentisate geranylgeranyltransferase: 124684342, 124684559, 124684573, 124701135.
Step 8: 6-Geranylgeranyl-2-methylbenzene-1,4-diol <=> 6-Geranylgeranyl-2,3-dimethylbenzene-1,4-diol. Reaction R10710. No gene is listed for this step.
Step 9: 6-Geranylgeranyl-2,3-dimethylbenzene-1,4-diol <=> gamma-Tocotrienol. Reaction R10624. No gene is listed for this step.
Step 10: gamma-Tocotrienol <=> alpha-Tocotrienol. S-Adenosyl-L-methionine + gamma-Tocotrienol <=> S-Adenosyl-L-homocysteine + alpha-Tocotrienol (R10491, EC 2.1.1.95). Catalysed by tocopherol O-methyltransferase: 124692933.
Step 11: From the product of step 7: 6-Geranylgeranyl-2-methylbenzene-1,4-diol <=> delta-Tocotrienol. Reaction R10623. No gene is listed for this step.
Step 12: delta-Tocotrienol <=> beta-Tocotrienol. S-Adenosyl-L-methionine + delta-Tocotrienol <=> S-Adenosyl-L-homocysteine + beta-Tocotrienol (R10492, EC 2.1.1.95). Catalysed by tocopherol O-methyltransferase: 124692933.

[Malonate semialdehyde pathway, propanoyl-CoA => acetyl-CoA (module M00013, partly present)]
Step 1: Propanoyl-CoA <=> Propenoyl-CoA. Propanoyl-CoA + Oxygen <=> Propenoyl-CoA + Hydrogen peroxide (R12356, EC 1.3.3.6). Catalysed by acyl-CoA oxidase: 124646663, 124646664, 124684967, 124684983, 124691945, 124691972, 124692279, 124692298, 124702963, 124702982, 124707255.
Step 2: Propenoyl-CoA <=> 3-Hydroxypropionyl-CoA. 3-Hydroxypropionyl-CoA <=> Propenoyl-CoA + H2O (R03045, EC 4.2.1.17). Catalysed by enoyl-CoA hydratase: 124681296, 124698236, 124702337, 124702340.
Step 3: 3-Hydroxypropionyl-CoA <=> 3-Hydroxypropanoate. 3-Hydroxypropanoate + CoA <=> 3-Hydroxypropionyl-CoA + H2O (R03158, EC 3.1.2.4). Catalysed by 3-hydroxyisobutyryl-CoA hydrolase: 124695091, 124708751.
Step 4: 3-Hydroxypropanoate <=> 3-Oxopropanoate. 3-Hydroxypropanoate + NAD+ <=> 3-Oxopropanoate + NADH + H+ (R01608, EC 1.1.1.59). Catalysed by 3-hydroxyisobutyrate/3-hydroxypropionate dehydrogenase: 124684457.
Step 5: 3-Oxopropanoate <=> Acetyl-CoA. 3-Oxopropanoate + CoA + NAD+ <=> Acetyl-CoA + CO2 + NADH + H+ (R00705, EC 1.2.1.18, 1.2.1.27). Catalysed by malonate-semialdehyde dehydrogenase (acetylating) / methylmalonate-semialdehyde dehydrogenase: 124667255. Alternatively: 3-Oxopropanoate + CoA + NADP+ <=> Acetyl-CoA + CO2 + NADPH + H+ (R00706, EC 1.2.1.18). Catalysed by malonate-semialdehyde dehydrogenase (acetylating) / methylmalonate-semialdehyde dehydrogenase: 124667255.

[Methionine biosynthesis, aspartate => homoserine => methionine (module M00017, partly present)]
Step 1: L-Aspartate <=> 4-Phospho-L-aspartate. Reaction R00480 (124665550, 124680537, 124682280, 124651966), as in step 1 of module M00527.
Step 2: 4-Phospho-L-aspartate <=> L-Aspartate 4-semialdehyde. Reaction R02291 (124700617), as in step 2 of module M00527.
Step 3: L-Aspartate 4-semialdehyde <=> L-Homoserine. L-Homoserine + NAD+ <=> L-Aspartate 4-semialdehyde + NADH + H+ (R01773, EC 1.1.1.3). Catalysed by homoserine dehydrogenase: 124652457, 124656354; bifunctional aspartokinase / homoserine dehydrogenase 1: 124651966. Alternatively: L-Homoserine + NADP+ <=> L-Aspartate 4-semialdehyde + NADPH + H+ (R01775, EC 1.1.1.3). Catalysed by homoserine dehydrogenase: 124652457, 124656354; bifunctional aspartokinase / homoserine dehydrogenase 1: 124651966.
Step 4: L-Homoserine <=> O-Succinyl-L-homoserine. Reaction R01777. No gene is listed for this step.
Step 5: O-Succinyl-L-homoserine <=> L-Cystathionine. Reaction R03260. No gene is listed for this step.
Step 6: From the product of step 3: L-Homoserine <=> O-Phospho-L-homoserine. ATP + L-Homoserine <=> ADP + O-Phospho-L-homoserine (R01771, EC 2.7.1.39). Catalysed by homoserine kinase: 124675747, 124678279.
Step 7: O-Phospho-L-homoserine <=> L-Cystathionine. Reaction R13363. No gene is listed for this step.
Step 8: L-Cystathionine <=> L-Homocysteine. L-Cystathionine + H2O <=> L-Homocysteine + Ammonia + Pyruvate (R01286, EC 4.4.1.13). Catalysed by cysteine-S-conjugate beta-lyase: 124685134.
Step 9: L-Homocysteine <=> L-Methionine. Reaction R00946 or R04405. No gene is listed for this step.

[Pimeloyl-ACP biosynthesis, BioC-BioH pathway, malonyl-ACP => pimeloyl-ACP (module M00572, partly present)]
Step 1: Malonyl-[acyl-carrier protein] <=> Malonyl-[acp] methyl ester. Reaction R09543. No gene is listed for this step.
Step 2: Malonyl-[acp] methyl ester <=> 3-Ketoglutaryl-[acp] methyl ester. Malonyl-[acp] methyl ester + Malonyl-[acyl-carrier protein] <=> 3-Ketoglutaryl-[acp] methyl ester + CO2 + Acyl-carrier protein (R10115, EC 2.3.1.179). Catalysed by 3-oxoacyl-[acyl-carrier-protein] synthase II: 124686705.
Step 3: 3-Ketoglutaryl-[acp] methyl ester <=> 3-Hydroxyglutaryl-[acp] methyl ester. 3-Ketoglutaryl-[acp] methyl ester + NADPH + H+ <=> 3-Hydroxyglutaryl-[acp] methyl ester + NADP+ (R10116, EC 1.1.1.100). Catalysed by 3-oxoacyl-[acyl-carrier protein] reductase: 124659107, 124672023, 124690324.
Step 4: 3-Hydroxyglutaryl-[acp] methyl ester <=> Enoylglutaryl-[acp] methyl ester. Reaction R10117. No gene is listed for this step.
Step 5: Enoylglutaryl-[acp] methyl ester <=> Glutaryl-[acp] methyl ester. Enoylglutaryl-[acp] methyl ester + NADPH + H+ <=> Glutaryl-[acp] methyl ester + NADP+ (R10118, EC 1.3.1.10). Catalysed by enoyl-[acyl-carrier protein] reductase I: 124683843.
Step 6: Glutaryl-[acp] methyl ester <=> 3-Ketopimeloyl-[acp] methyl ester. Glutaryl-[acp] methyl ester + Malonyl-[acyl-carrier protein] <=> 3-Ketopimeloyl-[acp] methyl ester + CO2 + Acyl-carrier protein (R10119, EC 2.3.1.179). Catalysed by 3-oxoacyl-[acyl-carrier-protein] synthase II: 124686705.
Step 7: 3-Ketopimeloyl-[acp] methyl ester <=> 3-Hydroxypimeloyl-[acp] methyl ester. 3-Ketopimeloyl-[acp] methyl ester + NADPH + H+ <=> 3-Hydroxypimeloyl-[acp] methyl ester + NADP+ (R10120, EC 1.1.1.100). Catalysed by 3-oxoacyl-[acyl-carrier protein] reductase: 124659107, 124672023, 124690324.
Step 8: 3-Hydroxypimeloyl-[acp] methyl ester <=> Enoylpimeloyl-[acp] methyl ester. Reaction R10121. No gene is listed for this step.
Step 9: Enoylpimeloyl-[acp] methyl ester <=> Pimeloyl-[acyl-carrier protein] methyl ester. Enoylpimeloyl-[acp] methyl ester + NADPH + H+ <=> Pimeloyl-[acyl-carrier protein] methyl ester + NADP+ (R10122, EC 1.3.1.10). Catalysed by enoyl-[acyl-carrier protein] reductase I: 124683843.
Step 10: Pimeloyl-[acyl-carrier protein] methyl ester <=> Pimeloyl-[acyl-carrier protein]. Reaction R09725. No gene is listed for this step.

[Ubiquinone biosynthesis, eukaryotes, 4-hydroxybenzoate + polyprenyl-PP => ubiquinone (module M00128, partly present)]
Step 1: 4-Hydroxybenzoate + all-trans-Polyprenyl diphosphate <=> 4-Hydroxy-3-polyprenylbenzoate. Reaction R05000. No gene is listed for this step.
Step 2: 4-Hydroxy-3-polyprenylbenzoate <=> 3,4-Dihydroxy-5-polyprenylbenzoate. 4-Hydroxy-3-polyprenylbenzoate + 2 Reduced [2Fe-2S] ferredoxin + Oxygen + 2 H+ <=> 3,4-Dihydroxy-5-polyprenylbenzoate + 2 Oxidized [2Fe-2S] ferredoxin + H2O (R08770, EC 1.14.15.45). Catalysed by 4-hydroxy-3-polyprenylbenzoate 5-hydroxylase / 2-methoxy-6-polyprenylphenol 4-hydroxylase: 124680440, 124680441.
Step 3: 3,4-Dihydroxy-5-polyprenylbenzoate <=> 3-Methoxy-4-hydroxy-5-polyprenylbenzoate. 3,4-Dihydroxy-5-polyprenylbenzoate + S-Adenosyl-L-methionine <=> 3-Methoxy-4-hydroxy-5-polyprenylbenzoate + S-Adenosyl-L-homocysteine (R08771, EC 2.1.1.114). Catalysed by polyprenyldihydroxybenzoate methyltransferase / 3-demethylubiquinol 3-O-methyltransferase: 124705517.
Step 4: 3-Methoxy-4-hydroxy-5-polyprenylbenzoate <=> 2-Polyprenyl-6-methoxyphenol. 3-Methoxy-4-hydroxy-5-polyprenylbenzoate <=> 2-Polyprenyl-6-methoxyphenol + CO2 (R08772, EC 4.1.1.130). Catalysed by 4-hydroxy-3-methoxy-5-polyprenylbenzoate decarboxylase: 124678241.
Step 5: 2-Polyprenyl-6-methoxyphenol <=> 2-Methoxy-6-all-trans-polyprenyl-1,4-benzoquinol. 2-Polyprenyl-6-methoxyphenol + 2 Reduced [2Fe-2S] ferredoxin + Oxygen + 2 H+ <=> 2-Methoxy-6-all-trans-polyprenyl-1,4-benzoquinol + 2 Oxidized [2Fe-2S] ferredoxin + H2O (R13426, EC 1.14.15.46). Catalysed by 4-hydroxy-3-polyprenylbenzoate 5-hydroxylase / 2-methoxy-6-polyprenylphenol 4-hydroxylase: 124680440, 124680441.
Step 6: 2-Methoxy-6-all-trans-polyprenyl-1,4-benzoquinol <=> 5-Methoxy-2-methyl-3-(all-trans-polyprenyl)benzene-1,4-diol. S-Adenosyl-L-methionine + 2-Methoxy-6-all-trans-polyprenyl-1,4-benzoquinol <=> S-Adenosyl-L-homocysteine + 5-Methoxy-2-methyl-3-(all-trans-polyprenyl)benzene-1,4-diol (R09737, EC 2.1.1.201). Catalysed by 2-methoxy-6-polyprenyl-1,4-benzoquinol methylase: 124661613.
Step 7: 5-Methoxy-2-methyl-3-(all-trans-polyprenyl)benzene-1,4-diol => 2-Polyprenyl-3-methyl-6-methoxy-1,4-benzoquinone. Reaction R13456. No gene is listed for this step.
Step 8: 2-Polyprenyl-3-methyl-6-methoxy-1,4-benzoquinone <=> 2-Polyprenyl-3-methyl-5-hydroxy-6-methoxy-1,4-benzoquinone. Reaction R13408. No gene is listed for this step.
Step 9: 2-Polyprenyl-3-methyl-5-hydroxy-6-methoxy-1,4-benzoquinone <=> Ubiquinone. 2-Polyprenyl-3-methyl-5-hydroxy-6-methoxy-1,4-benzoquinone + S-Adenosyl-L-methionine <=> Ubiquinone + S-Adenosyl-L-homocysteine (R08781, EC 2.1.1.64). Catalysed by polyprenyldihydroxybenzoate methyltransferase / 3-demethylubiquinol 3-O-methyltransferase: 124705517.

[Purine degradation, xanthine => urea (module M00546, partly present)]
Step 1: Xanthine <=> Urate. Reaction R02103 (124695835, 124703440), as in step 7 of module M00958. Alternatively: Reaction R02107 (124695835, 124703440), as in step 7 of module M00958.
Step 2: Urate <=> 5-Hydroxyisourate. Urate + Oxygen + H2O <=> 5-Hydroxyisourate + Hydrogen peroxide (R02106, EC 1.7.3.3). Catalysed by urate oxidase: 124661048, 124661191.
Step 3: 5-Hydroxyisourate <=> 5-Hydroxy-2-oxo-4-ureido-2,5-dihydro-1H-imidazole-5-carboxylate. 5-Hydroxyisourate + H2O <=> 5-Hydroxy-2-oxo-4-ureido-2,5-dihydro-1H-imidazole-5-carboxylate (R06601, EC 3.5.2.17). Catalysed by 5-hydroxyisourate hydrolase / 2-oxo-4-hydroxy-4-carboxy-5-ureidoimidazoline decarboxylase: 124702565, 124702614.
Step 4: 5-Hydroxy-2-oxo-4-ureido-2,5-dihydro-1H-imidazole-5-carboxylate <=> (S)-Allantoin. 5-Hydroxy-2-oxo-4-ureido-2,5-dihydro-1H-imidazole-5-carboxylate <=> (S)-Allantoin + CO2 (R06604, EC 4.1.1.97). Catalysed by 5-hydroxyisourate hydrolase / 2-oxo-4-hydroxy-4-carboxy-5-ureidoimidazoline decarboxylase: 124702565, 124702614.
Step 5: (S)-Allantoin <=> Allantoate. Reaction R02425. No gene is listed for this step.
Step 6: Allantoate <=> Urea. Reaction R02422. No gene is listed for this step.

[Ornithine-ammonia cycle (module M00978, partly present)]
Step 1: Ammonia <=> L-Glutamine. ATP + L-Glutamate + Ammonia <=> ADP + Orthophosphate + L-Glutamine (R00253, EC 6.3.1.2). Catalysed by glutamine synthetase: 124669449, 124678413, 124693074, 124701786, 124701832, 124701833, 124704076, 124704094.
Step 2: L-Glutamine <=> Carbamoyl phosphate. 2 ATP + L-Glutamine + HCO3- + H2O <=> 2 ADP + Orthophosphate + L-Glutamate + Carbamoyl phosphate (R00575, EC 6.3.5.5). Catalysed by carbamoyl-phosphate synthase large subunit: 124660418; carbamoyl-phosphate synthase small subunit: 124653432, 124654494.
Step 3: Carbamoyl phosphate <=> L-Citrulline. Reaction R01398 (124692949), as in step 1 of module M00844.
Step 4: L-Citrulline <=> N-(L-Arginino)succinate. Reaction R01954 (124706666), as in step 2 of module M00844.
Step 5: N-(L-Arginino)succinate <=> L-Arginine. Reaction R01086 (124657868, 124658445, 124698070, 124702226), as in step 3 of module M00844.
Step 6: L-Arginine <=> CO2 + Ammonia. Reaction R13308. No gene is listed for this step.

[Ascorbate biosynthesis, plants, fructose-6P => ascorbate (module M00114, partly present)]
Step 1: D-Fructose 6-phosphate <=> D-Mannose 6-phosphate. D-Mannose 6-phosphate <=> D-Fructose 6-phosphate (R00772, EC 5.3.1.8). Catalysed by mannose-6-phosphate isomerase: 124698964.
Step 2: D-Mannose 6-phosphate <=> D-Mannose 1-phosphate. Reaction R01818 (124673835), as in step 2 of module M01015.
Step 3: D-Mannose 1-phosphate <=> GDP-mannose. Reaction R00885. No gene is listed for this step.
Step 4: GDP-mannose <=> GDP-L-galactose. Reaction R00889. No gene is listed for this step.
Step 5: GDP-L-galactose <=> beta-L-Galactose 1-phosphate. GDP-L-galactose + D-Mannose 1-phosphate <=> beta-L-Galactose 1-phosphate + GDP-mannose (R07678, EC 2.7.7.69). Catalysed by GDP-L-galactose phosphorylase: 124651863, 124653772, 124658421, 124664938, 124703565.
Step 6: beta-L-Galactose 1-phosphate <=> L-Galactose. beta-L-Galactose 1-phosphate + H2O <=> L-Galactose + Orthophosphate (R07674, EC 3.1.3.93). Catalysed by inositol-phosphate phosphatase / L-galactose 1-phosphate phosphatase: 124698732; inositol-phosphate phosphatase / L-galactose 1-phosphate phosphatase / histidinol-phosphatase: 124665501.
Step 7: L-Galactose <=> L-Galactono-1,4-lactone. Reaction R07675. No gene is listed for this step.
Step 8: L-Galactono-1,4-lactone <=> Ascorbate. Reaction R00640. No gene is listed for this step.

[NAD biosynthesis, aspartate => quinolinate => NAD (module M00115, partly present)]
Step 1: L-Aspartate <=> Iminoaspartate. L-Aspartate + Oxygen <=> Iminoaspartate + Hydrogen peroxide (R00481, EC 1.4.3.16). Catalysed by L-aspartate oxidase: 124691355.
Step 2: Iminoaspartate <=> Quinolinate. Quinolinate + 2 H2O + Orthophosphate <=> Iminoaspartate + Glycerone phosphate (R04292, EC 2.5.1.72). Catalysed by quinolinate synthase: 124652429.
Step 3: Quinolinate <=> Nicotinate D-ribonucleotide. Nicotinate D-ribonucleotide + Diphosphate + CO2 <=> Quinolinate + 5-Phospho-alpha-D-ribose 1-diphosphate (R03348, EC 2.4.2.19). Catalysed by nicotinate-nucleotide pyrophosphorylase (carboxylating): 124655675.
Step 4: Nicotinate D-ribonucleotide <=> Deamino-NAD+. ATP + Nicotinate D-ribonucleotide <=> Diphosphate + Deamino-NAD+ (R03005, EC 2.7.7.1, 2.7.7.18). Catalysed by nicotinamide mononucleotide adenylyltransferase: 124685799, 124688956, 124693434.
Step 5: Deamino-NAD+ <=> NAD+. Reaction R00189 or R00257. No gene is listed for this step.

[Pantothenate biosynthesis, valine/L-aspartate => pantothenate (module M00119, partly present)]
Step 1: L-Valine <=> 3-Methyl-2-oxobutanoic acid. Reaction R01214 (124651985, 124654512, 124675805, 124676262, 124694291, 124694563, 124697030, 124706180), as in step 5 of module M00019.
Step 2: 3-Methyl-2-oxobutanoic acid <=> 2-Dehydropantoate. 5,10-Methylenetetrahydrofolate + 3-Methyl-2-oxobutanoic acid + H2O <=> Tetrahydrofolate + 2-Dehydropantoate (R01226, EC 2.1.2.11). Catalysed by 3-methyl-2-oxobutanoate hydroxymethyltransferase: 124665002.
Step 3: 2-Dehydropantoate <=> (R)-Pantoate. Reaction R02472. No gene is listed for this step.
Step 4: New starting compound: L-Aspartate <=> beta-Alanine. L-Aspartate <=> beta-Alanine + CO2 (R00489, EC 4.1.1.15). Catalysed by glutamate decarboxylase: 124674525, 124674773, 124677549, 124692522, 124697462, 124701507, 124704118.
Step 5: (R)-Pantoate + beta-Alanine <=> Pantothenate. ATP + (R)-Pantoate + beta-Alanine <=> AMP + Diphosphate + Pantothenate (R02473, EC 6.3.2.1). Catalysed by pantoate--beta-alanine ligase: 124682193.

[N-glycan precursor trimming (module M00073, partly present)]
Step 1: (Glc)3 (GlcNAc)2 (Man)9 (Asn)1 <=> (Glc)2 (GlcNAc)2 (Man)9 (Asn)1. H2O + G00009 <=> beta-D-Glucose + G00171 (R05979, EC 3.2.1.106). Catalysed by mannosyl-oligosaccharide glucosidase: 124659190.
Step 2: (Glc)2 (GlcNAc)2 (Man)9 (Asn)1 <=> (Glc)1 (GlcNAc)2 (Man)9 (Asn)1. H2O + G00171 <=> D-Glucose + G00010 (R05980, EC 3.2.1.207). Catalysed by mannosyl-oligosaccharide alpha-1,3-glucosidase: 124701820.
Step 3: (Glc)1 (GlcNAc)2 (Man)9 (Asn)1 <=> (GlcNAc)2 (Man)9 (Asn)1. H2O + G00010 <=> D-Glucose + G00011 (R05981, EC 3.2.1.207). Catalysed by mannosyl-oligosaccharide alpha-1,3-glucosidase: 124701820.
Step 4: (GlcNAc)2 (Man)9 (Asn)1 <=> (GlcNAc)2 (Man)8 (Asn)1. Reaction R06722. No gene is listed for this step.
Step 5: (GlcNAc)2 (Man)8 (Asn)1 <=> (GlcNAc)2 (Man)5 (Asn)1. G10694 + 3 H2O <=> G00012 + 3 D-Mannose (R12479, EC 3.2.1.113). Catalysed by mannosyl-oligosaccharide alpha-1,2-mannosidase: 124673830.

[beta-Oxidation, peroxisome, VLCFA (module M00861, partly present)]
Step 1: (6Z,9Z,12Z,15Z,18Z,21Z)-Tetracosahexaenoyl-CoA => (2E,6Z,9Z,12Z,15Z,18Z,21Z)-Tetracosaheptaenoyl-CoA. (6Z,9Z,12Z,15Z,18Z,21Z)-Tetracosahexaenoyl-CoA + Oxygen <=> (2E,6Z,9Z,12Z,15Z,18Z,21Z)-Tetracosaheptaenoyl-CoA + Hydrogen peroxide (R07934, EC 1.3.3.6). Catalysed by acyl-CoA oxidase: 124646663, 124646664, 124684967, 124684983, 124691945, 124691972, 124692279, 124692298, 124702963, 124702982, 124707255.
Step 2: (2E,6Z,9Z,12Z,15Z,18Z,21Z)-Tetracosaheptaenoyl-CoA => (3R,6Z,9Z,12Z,15Z,18Z,21Z)-3-Hydroxytetracosahexaenoyl-CoA. Reaction R07935. No gene is listed for this step.
Step 3: (3R,6Z,9Z,12Z,15Z,18Z,21Z)-3-Hydroxytetracosahexaenoyl-CoA => (6Z,9Z,12Z,15Z,18Z,21Z)-3-Oxotetracosahexaenoyl-CoA. Reaction R07936. No gene is listed for this step.
Step 4: (6Z,9Z,12Z,15Z,18Z,21Z)-3-Oxotetracosahexaenoyl-CoA => (4Z,7Z,10Z,13Z,16Z,19Z)-Docosahexaenoyl-CoA. (4Z,7Z,10Z,13Z,16Z,19Z)-Docosahexaenoyl-CoA + Acetyl-CoA <=> CoA + (6Z,9Z,12Z,15Z,18Z,21Z)-3-Oxotetracosahexaenoyl-CoA (R07937, EC 2.3.1.16). Catalysed by acetyl-CoA acyltransferase 1: 124650647, 124691063, 124693535.
Step 5: New starting compound: (6Z,9Z,12Z,15Z,18Z)-Tetracosapentaenoyl-CoA => (2E,6Z,9Z,12Z,15Z,18Z)-Tetracosahexaenoyl-CoA. (6Z,9Z,12Z,15Z,18Z)-Tetracosapentaenoyl-CoA + Oxygen <=> (2E,6Z,9Z,12Z,15Z,18Z)-Tetracosahexaenoyl-CoA + Hydrogen peroxide (R07950, EC 1.3.3.6). Catalysed by acyl-CoA oxidase: 124646663, 124646664, 124684967, 124684983, 124691945, 124691972, 124692279, 124692298, 124702963, 124702982, 124707255.
Step 6: (2E,6Z,9Z,12Z,15Z,18Z)-Tetracosahexaenoyl-CoA => (3R,6Z,9Z,12Z,15Z,18Z)-3-Hydroxytetracosapentaenoyl-CoA. Reaction R07951. No gene is listed for this step.
Step 7: (3R,6Z,9Z,12Z,15Z,18Z)-3-Hydroxytetracosapentaenoyl-CoA => (6Z,9Z,12Z,15Z,18Z)-3-Oxotetracosapentaenoyl-CoA. Reaction R07952. No gene is listed for this step.
Step 8: (6Z,9Z,12Z,15Z,18Z)-3-Oxotetracosapentaenoyl-CoA => (4Z,7Z,10Z,13Z,16Z)-Docosapentaenoyl-CoA. (4Z,7Z,10Z,13Z,16Z)-Docosapentaenoyl-CoA + Acetyl-CoA <=> CoA + (6Z,9Z,12Z,15Z,18Z)-3-Oxotetracosapentaenoyl-CoA (R07953, EC 2.3.1.16). Catalysed by acetyl-CoA acyltransferase 1: 124650647, 124691063, 124693535.

[Pantothenate biosynthesis, 2-oxoisovalerate/spermine => pantothenate (module M00913, partly present)]
Step 1: 3-Methyl-2-oxobutanoic acid <=> 2-Dehydropantoate. Reaction R01226 (124665002), as in step 2 of module M00119.
Step 2: 2-Dehydropantoate <=> (R)-Pantoate. Reaction R02472. No gene is listed for this step.
Step 3: New starting compound: Spermine <=> 3-Aminopropanal. Spermine + Oxygen + H2O <=> Spermidine + 3-Aminopropanal + Hydrogen peroxide (R09076, EC 1.5.3.16). Catalysed by spermine oxidase: 124667068; polyamine oxidase: 124672896, 124673470, 124675671, 124696202, 124701641, 124701672.
Step 4: 3-Aminopropanal <=> beta-Alanine. 3-Aminopropanal + NAD+ + H2O <=> beta-Alanine + NADH + H+ (R00904, EC 1.2.1.3). Catalysed by aldehyde dehydrogenase (NAD+): 124651603, 124652385, 124676766, 124676847, 124685338, 124687486, 124687521, 124688244, 124692476, 124707393; aldehyde dehydrogenase family 7 member A1: 124652846, 124657737.
Step 5: (R)-Pantoate + beta-Alanine <=> Pantothenate. Reaction R02473 (124682193), as in step 5 of module M00119.

[Phenylalanine biosynthesis, chorismate => phenylpyruvate => phenylalanine (module M00024, partly present)]
Step 1: Chorismate <=> Prephenate. Reaction R01715 (124663159, 124663164, 124681954, 124686553, 124686592), as in step 1 of module M00910.
Step 2: Prephenate <=> Phenylpyruvate. Prephenate <=> Phenylpyruvate + H2O + CO2 (R01373, EC 4.2.1.51, 4.2.1.91). Catalysed by arogenate/prephenate dehydratase: 124657627, 124657633, 124674265, 124674533, 124676426, 124676560, 124676895, 124677130, 124677304, 124677375, 124677378, 124677476, 124677533, 124678131, 124690376, 124702150, 124706035, 124706042.
Step 3: Phenylpyruvate <=> L-Phenylalanine. L-Phenylalanine + 2-Oxoglutarate <=> Phenylpyruvate + L-Glutamate (R00694, EC 2.6.1.1, 2.6.1.5, 2.6.1.9). Catalysed by aspartate aminotransferase, chloroplastic: 124693383; tyrosine aminotransferase: 124664043, 124685390, 124685425, 124688665, 124693351, 124698943, 124702608, 124703070; histidinol-phosphate aminotransferase: 124692969; aspartate aminotransferase, cytoplasmic: 124660357; aspartate aminotransferase, mitochondrial: 124686911, 124693416, 124693425; bifunctional aspartate aminotransferase and glutamate/aspartate-prephenate aminotransferase: 124707469.

[Inositol phosphate metabolism, PI=> PIP2 => Ins(1,4,5)P3 => Ins(1,3,4,5)P4 (module M00130, partly present)]
Step 1: 1-Phosphatidyl-D-myo-inositol <=> 1-Phosphatidyl-1D-myo-inositol 4-phosphate. ATP + 1-Phosphatidyl-D-myo-inositol <=> ADP + 1-Phosphatidyl-1D-myo-inositol 4-phosphate (R03361, EC 2.7.1.67). Catalysed by phosphatidylinositol 4-kinase A: 124697217, 124704014; phosphatidylinositol 4-kinase B: 124703527, 124703566.
Step 2: 1-Phosphatidyl-1D-myo-inositol 4-phosphate <=> 1-Phosphatidyl-D-myo-inositol 4,5-bisphosphate. ATP + 1-Phosphatidyl-1D-myo-inositol 4-phosphate <=> ADP + 1-Phosphatidyl-D-myo-inositol 4,5-bisphosphate (R03469, EC 2.7.1.68). Catalysed by 1-phosphatidylinositol-4-phosphate 5-kinase: 124654202, 124655127, 124693489, 124696632, 124697533, 124703975, 124704033.
Step 3: 1-Phosphatidyl-D-myo-inositol 4,5-bisphosphate <=> D-myo-Inositol 1,4,5-trisphosphate. 1-Phosphatidyl-D-myo-inositol 4,5-bisphosphate + H2O <=> D-myo-Inositol 1,4,5-trisphosphate + 1,2-Diacyl-sn-glycerol (R03435, EC 3.1.4.11). Catalysed by phosphatidylinositol phospholipase C, delta: 124651279, 124653778, 124669847, 124698169, 124707937, 124708948.
Step 4: D-myo-Inositol 1,4,5-trisphosphate <=> 1D-myo-Inositol 1,3,4,5-tetrakisphosphate. Reaction R03433. No gene is listed for this step.

[Isoleucine biosynthesis, pyruvate => 2-oxobutanoate (module M00535, partly present)]
Step 1: Pyruvate <=> (R)-2-Methylmalate. Reaction R07399. No gene is listed for this step.
Step 2: (R)-2-Methylmalate <=> 2-Methylmaleate. (R)-2-Methylmalate <=> 2-Methylmaleate + H2O (R03896, EC 4.2.1.35). Catalysed by 3-isopropylmalate/(R)-2-methylmalate dehydratase large subunit: 124691396; 3-isopropylmalate/(R)-2-methylmalate dehydratase small subunit: 124688000, 124690228.
Step 3: 2-Methylmaleate <=> D-erythro-3-Methylmalate. 2-Methylmaleate + H2O <=> D-erythro-3-Methylmalate (R03898, EC 4.2.1.35). Catalysed by 3-isopropylmalate/(R)-2-methylmalate dehydratase large subunit: 124691396; 3-isopropylmalate/(R)-2-methylmalate dehydratase small subunit: 124688000, 124690228.
Step 4: D-erythro-3-Methylmalate <=> 2-Oxobutanoate. 2-Oxobutanoate + CO2 + NADH + H+ <=> D-erythro-3-Methylmalate + NAD+ (R00994, EC 1.1.1.85). Catalysed by 3-isopropylmalate dehydrogenase: 124665856.

[Keratan sulfate degradation (module M00079, partly present)]
Step 1: Keratan sulfate <=> (Gal)2 (GlcNAc)2 (S)3. Reaction R07805. No gene is listed for this step.
Step 2: (Gal)2 (GlcNAc)2 (S)3 <=> (Gal)2 (GlcNAc)2 (S)2. Reaction R07806. No gene is listed for this step.
Step 3: (Gal)2 (GlcNAc)2 (S)2 <=> (Gal)1 (GlcNAc)2 (S)2. G01977 + H2O <=> G13073 + D-Galactose (R07807, EC 3.2.1.23). Catalysed by beta-galactosidase: 124707230.
Step 4: (Gal)1 (GlcNAc)2 (S)2 <=> (Gal)1 (GlcNAc)2 (S)1. Reaction R07808. No gene is listed for this step.
Step 5: (Gal)1 (GlcNAc)2 (S)1 <=> (Gal)1 (GlcNAc)1 (S)1. G13074 + H2O <=> G01391 + N-Acetyl-D-glucosamine (R07809, EC 3.2.1.52). Catalysed by hexosaminidase: 124670264, 124706939.
Alternative to steps 4-5: (Gal)1 (GlcNAc)2 (S)2 <=> (Gal)1 (GlcNAc)1 (S)1. G13073 + H2O <=> G01391 + N-Acetyl-D-glucosamine 6-sulfate (R07810, EC 3.2.1.52). Catalysed by hexosaminidase: 124670264, 124706939.

[Fatty acid biosynthesis, initiation (module M00082, partly present)]
Step 1: Acetyl-CoA <=> Malonyl-CoA. ATP + Acetyl-CoA + HCO3- <=> ADP + Orthophosphate + Malonyl-CoA (R00742, EC 6.4.1.2). Catalysed by acetyl-CoA carboxylase / biotin carboxylase 1: 124672694, 124674751, 124706863.
Step 2: Malonyl-CoA <=> Malonyl-[acyl-carrier protein]. Reaction R01626. No gene is listed for this step.
Step 3: From the substrate of step 1: Acetyl-CoA <=> Acetyl-[acyl-carrier protein]. Reaction R01624. No gene is listed for this step.
Step 4: Acetyl-[acyl-carrier protein] + Malonyl-[acyl-carrier protein] <=> Acetoacetyl-[acp]. Reaction R04355 (124686705), as in step 1 of module M00083.
Alternative to steps 3-4: Acetyl-CoA + Malonyl-[acyl-carrier protein] <=> Acetoacetyl-[acp]. Acetyl-CoA + Malonyl-[acyl-carrier protein] <=> Acetoacetyl-[acp] + CoA + CO2 (R10707, EC 2.3.1.180). Catalysed by 3-oxoacyl-[acyl-carrier-protein] synthase III: 124671002.

[Betaine degradation, bacteria, betaine => pyruvate (module M00975, partly present)]
Step 1: Betaine <=> N,N-Dimethylglycine. Reaction R13016. No gene is listed for this step.
Step 2: N,N-Dimethylglycine <=> Sarcosine. Reaction R01564 or R01565 or R13028. No gene is listed for this step.
Step 3: Sarcosine <=> Glycine. Sarcosine + H2O + Oxygen <=> Glycine + Formaldehyde + Hydrogen peroxide (R00610, EC 1.5.3.1). Catalysed by sarcosine oxidase / L-pipecolate oxidase: 124647840.
Step 4: Glycine <=> L-Serine. Reaction R00945 (124661720, 124661931, 124702789, 124704271, 124706993), as in step 6 of module M00532.
